Pathway: Inositol phosphate metabolism - Clavispora lusitaniae ATCC 42720
KEGG pathway clu00562
Organism: Clavispora lusitaniae ATCC 42720 (Eukaryotes > Fungi > Ascomycetes > Pichiomycetes)
Projected from a reference pathway through KEGG orthologs, so not all of it need apply to this organism.
Class: Metabolism > Carbohydrate metabolism

## Inositol phosphate metabolism, PI=> PIP2 => Ins(1,4,5)P3 => Ins(1,3,4,5)P4 (module M00130, partly present)
1. 1-Phosphatidyl-D-myo-inositol => 1-Phosphatidyl-1D-myo-inositol 4-phosphate. ATP + 1-Phosphatidyl-D-myo-inositol <=> ADP + 1-Phosphatidyl-1D-myo-inositol 4-phosphate (R03361, EC 2.7.1.67). Catalysed by phosphatidylinositol 4-kinase A: CLUG_01498, CLUG_01499; phosphatidylinositol 4-kinase type 2: CLUG_03724; phosphatidylinositol 4-kinase B: CLUG_04924.
2. 1-Phosphatidyl-1D-myo-inositol 4-phosphate => 1-Phosphatidyl-D-myo-inositol 4,5-bisphosphate. ATP + 1-Phosphatidyl-1D-myo-inositol 4-phosphate <=> ADP + 1-Phosphatidyl-D-myo-inositol 4,5-bisphosphate (R03469, EC 2.7.1.68). Catalysed by 1-phosphatidylinositol-4-phosphate 5-kinase: CLUG_04229.
3. 1-Phosphatidyl-D-myo-inositol 4,5-bisphosphate => D-myo-Inositol 1,4,5-trisphosphate. 1-Phosphatidyl-D-myo-inositol 4,5-bisphosphate + H2O <=> D-myo-Inositol 1,4,5-trisphosphate + 1,2-Diacyl-sn-glycerol (R03435, EC 3.1.4.11). Catalysed by phosphatidylinositol phospholipase C, delta: CLUG_03263.
4. D-myo-Inositol 1,4,5-trisphosphate => 1D-myo-Inositol 1,3,4,5-tetrakisphosphate. Reaction R03433. No gene is listed for this step.

## Further reactions
  1D-myo-Inositol 1,3,4,6-tetrakisphosphate => 1D-myo-Inositol 1,3,4,5,6-pentakisphosphate. ATP + 1D-myo-Inositol 1,3,4,6-tetrakisphosphate <=> ADP + 1D-myo-Inositol 1,3,4,5,6-pentakisphosphate (R03478, EC 2.7.1.140). Catalysed by inositol-polyphosphate multikinase: CLUG_04176.
  1D-myo-Inositol 1,3,4,5,6-pentakisphosphate => Phytic acid. Phytic acid + ADP <=> 1D-myo-Inositol 1,3,4,5,6-pentakisphosphate + ATP (R05202, EC 2.7.1.158). Catalysed by inositol-pentakisphosphate 2-kinase: CLUG_00804.
  1-Phosphatidyl-D-myo-inositol => Inositol 1-phosphate. 1-Phosphatidyl-D-myo-inositol + H2O <=> Inositol 1-phosphate + 1,2-Diacyl-sn-glycerol (R03332, EC 3.1.4.11, 4.6.1.13). Catalysed by 1-phosphatidylinositol phosphodiesterase: CLUG_00951; phosphatidylinositol phospholipase C, delta: CLUG_03263.
  3-Oxopropanoate => Acetyl-CoA. 3-Oxopropanoate + CoA + NAD+ <=> Acetyl-CoA + CO2 + NADH + H+ (R00705, EC 1.2.1.18, 1.2.1.27). Catalysed by malonate-semialdehyde dehydrogenase (acetylating) / methylmalonate-semialdehyde dehydrogenase: CLUG_04511.
  3-Oxopropanoate => Acetyl-CoA. 3-Oxopropanoate + CoA + NADP+ <=> Acetyl-CoA + CO2 + NADPH + H+ (R00706, EC 1.2.1.18). Catalysed by malonate-semialdehyde dehydrogenase (acetylating) / methylmalonate-semialdehyde dehydrogenase: CLUG_04511.
  Glycerone phosphate => D-Glyceraldehyde 3-phosphate. D-Glyceraldehyde 3-phosphate <=> Glycerone phosphate (R01015, EC 5.3.1.1). Catalysed by triosephosphate isomerase (TIM): CLUG_03683.
  myo-Inositol => D-Glucuronate. myo-Inositol + Oxygen <=> D-Glucuronate + H2O (R01184, EC 1.13.99.1). Catalysed by inositol oxygenase: CLUG_02616.
  myo-Inositol => 1-Phosphatidyl-D-myo-inositol. CDP-diacylglycerol + myo-Inositol <=> CMP + 1-Phosphatidyl-D-myo-inositol (R01802, EC 2.7.8.11). Catalysed by CDP-diacylglycerol--inositol 3-phosphatidyltransferase: CLUG_02098.
  1-Phosphatidyl-D-myo-inositol => 1-Phosphatidyl-1D-myo-inositol 3-phosphate. ATP + 1-Phosphatidyl-D-myo-inositol <=> ADP + 1-Phosphatidyl-1D-myo-inositol 3-phosphate (R03362, EC 2.7.1.137). Catalysed by phosphatidylinositol 3-kinase: CLUG_03005.
  1-Phosphatidyl-1D-myo-inositol 3-phosphate => 1-Phosphatidyl-D-myo-inositol. 1-Phosphatidyl-1D-myo-inositol 3-phosphate + H2O <=> 1-Phosphatidyl-D-myo-inositol + Orthophosphate (R03363, EC 3.1.3.67). Catalysed by phosphatidylinositol-3,4,5-trisphosphate 3-phosphatase and dual-specificity protein phosphatase PTEN: CLUG_03642.
  Phosphatidylinositol-3,4,5-trisphosphate => 1-Phosphatidyl-D-myo-inositol 4,5-bisphosphate. Phosphatidylinositol-3,4,5-trisphosphate + H2O <=> 1-Phosphatidyl-D-myo-inositol 4,5-bisphosphate + Orthophosphate (R04513, EC 3.1.3.67). Catalysed by phosphatidylinositol-3,4,5-trisphosphate 3-phosphatase and dual-specificity protein phosphatase PTEN: CLUG_03642.
  1-Phosphatidyl-D-myo-inositol 4,5-bisphosphate => 1-Phosphatidyl-1D-myo-inositol 4-phosphate. 1-Phosphatidyl-D-myo-inositol 4,5-bisphosphate + H2O <=> 1-Phosphatidyl-1D-myo-inositol 4-phosphate + Orthophosphate (R04404, EC 3.1.3.36). Catalysed by synaptojanin: CLUG_00504, CLUG_02868.
  1-Phosphatidyl-1D-myo-inositol 3-phosphate => 1-Phosphatidyl-1D-myo-inositol 3,5-bisphosphate. ATP + 1-Phosphatidyl-1D-myo-inositol 3-phosphate <=> ADP + 1-Phosphatidyl-1D-myo-inositol 3,5-bisphosphate (R05802, EC 2.7.1.150). Catalysed by 1-phosphatidylinositol-3-phosphate 5-kinase: CLUG_00317.
  1-Phosphatidyl-1D-myo-inositol 3,5-bisphosphate => 1-Phosphatidyl-1D-myo-inositol 5-phosphate. 1-Phosphatidyl-1D-myo-inositol 3,5-bisphosphate + H2O <=> 1-Phosphatidyl-1D-myo-inositol 5-phosphate + Orthophosphate (R10928, EC 3.1.3.95). Catalysed by myotubularin-related protein 6/7/8: CLUG_00819.
  Phosphatidylinositol-3,4,5-trisphosphate => 1-Phosphatidyl-1D-myo-inositol 3,4-bisphosphate. Phosphatidylinositol-3,4,5-trisphosphate + H2O <=> 1-Phosphatidyl-1D-myo-inositol 3,4-bisphosphate + Orthophosphate (R09827, EC 3.1.3.36). Catalysed by synaptojanin: CLUG_00504, CLUG_02868.
  1-Phosphatidyl-1D-myo-inositol 3,5-bisphosphate => 1-Phosphatidyl-1D-myo-inositol 3-phosphate. 1-Phosphatidyl-1D-myo-inositol 3,5-bisphosphate + H2O <=> 1-Phosphatidyl-1D-myo-inositol 3-phosphate + Orthophosphate (R12124, EC 3.1.3.-). Catalysed by phosphatidylinositol 3,5-bisphosphate 5-phosphatase: CLUG_05421.
  1-Phosphatidyl-1D-myo-inositol 4-phosphate => 1-Phosphatidyl-D-myo-inositol. 1-Phosphatidyl-1D-myo-inositol 4-phosphate + H2O <=> 1-Phosphatidyl-D-myo-inositol + Orthophosphate (R11680, EC 3.1.3.-). Catalysed by phosphatidylinositol 4-phosphatase: CLUG_00561.
  D-myo-Inositol 1,4,5-trisphosphate => 1D-myo-Inositol 1,4,5,6-tetrakisphosphate. ATP + D-myo-Inositol 1,4,5-trisphosphate <=> ADP + 1D-myo-Inositol 1,4,5,6-tetrakisphosphate (R05800, EC 2.7.1.151). Catalysed by inositol-polyphosphate multikinase: CLUG_04176.
  1D-myo-Inositol 1,4,5,6-tetrakisphosphate => 1D-myo-Inositol 1,3,4,5,6-pentakisphosphate. ATP + 1D-myo-Inositol 1,4,5,6-tetrakisphosphate <=> ADP + 1D-myo-Inositol 1,3,4,5,6-pentakisphosphate (R05801, EC 2.7.1.151). Catalysed by inositol-polyphosphate multikinase: CLUG_04176.
  D-Glucose 6-phosphate <=> 1D-myo-Inositol 3-phosphate (R07324, EC 5.5.1.4). Catalysed by myo-inositol-1-phosphate synthase: CLUG_05787.
